GCA_001729785.1 (dienerlab/2026_strain_course): oleandomycin activation/inactivation
Organism: an organism or community that the file does not name
3 reactions and 12 genes.

1. ATP phosphohydrolase (protein-secreting), EC 7.6.2.2
   H2O + ATP => Phosphate + H+ + ADP  (cytosol)
   Genes: CP017183_1_4300 or CP017183_1_1271 or CP017183_1_1374 or CP017183_1_1617 or CP017183_1_2347 or CP017183_1_282 or CP017183_1_3054 or CP017183_1_3490 or CP017183_1_4026

2. xenobiotic-transporting ATPase, EC 7.6.2.2
   H2O [cytosol] + ATP [cytosol] + Puromycin [cytosol] => Phosphate [cytosol] + H+ [cytosol] + ADP [cytosol] + Puromycin [extracellular space]
   Genes: CP017183_1_1446 or CP017183_1_967 or CP017183_1_968

3. Clavulanate-exporting ATPase, EC 7.6.2.2
   H2O [cytosol] + ATP [cytosol] + Clavulanate [cytosol] => Phosphate [cytosol] + H+ [cytosol] + ADP [cytosol] + Clavulanate [extracellular space]
   Genes: CP017183_1_1446 or CP017183_1_967 or CP017183_1_968